One subsystem of AGORA2 Helicobacter pylori HP260ASii, a genome-scale metabolic model of Helicobacter pylori HP260ASii, version 2.01: 22 reactions and 12 genes.
Reactions are grouped by the subsystem they have in other AGORA2 strains.

1. alcophosphamide:NAD+ oxidoreductase
   Aldophosphamide + H+ + NADH ⇌ Alcophosphamide + NAD+  (cytoplasm)
   Genes: HMPREF1450_RS07255 or HMPREF1450_RS10015

2. 2-carboxybenzaldehyde dehydrogenase
   H2O + NAD+ + o-Formylbenzoic acid ⇌ 2 H+ + NADH + Phthalate  (cytoplasm)
   Genes: WP_001952364.1 or HMPREF1450_RS06890

3. 2-chloro-2,5-dihydro-5-oxofuran-2-acetate lyase
   H+ + 2,3,5-Trichloro-cis,cis-muconate ⇌ Hydrochloric Acid + 2,5-Dichloro-carboxymethylenebut-2-en-4-olide  (cytoplasm)
   Genes: WP_001952168.1

4. 3-Chloro-cis,cis-muconate cycloisomerisation
   3-Chloro-cis,cis-muconate + H+ ⇌ Hydrochloric Acid + 4-Carboxymethylenebut-2-en-4-olide  (cytoplasm)
   Genes: WP_001952168.1

5. 2,5-Dichloro-cis,cis-muconate synthase
   Hydrochloric Acid + trans-2-Chlorodienelactone ⇌ 2,5-Dichloro-cis,cis-muconate + H+  (cytoplasm)
   Genes: WP_001952168.1

6. cis-3-Chloro-2-propene-1-ol:NAD+ oxidoreductase
   cis-3-Chloro-2-propene-1-ol + NAD+ ⇌ cis-3-Chloroallyl aldehyde + H+ + NADH  (cytoplasm)
   Genes: HMPREF1450_RS10015 or HMPREF1450_RS07255

7. 5-deoxy-5-fluorocytidine aminohydrolase
   5-Deoxy-5-fluorocytidine + H2O + H+ ⇌ 5-Deoxy-5-fluorouridine + Ammonium  (cytoplasm)
   Genes: HMPREF1450_RS06350

8. formaldehyde:NAD+ oxidoreductase (mycothiol-formylating)
   formaldehyde + Mycothiol + NAD+ ⇌ H+ + NADH + S-Formylmycothiol  (cytoplasm)
   Genes: HMPREF1450_RS06890 or WP_001952364.1

9. 5-fluoromuconolactone lyase (decyclizing)
   2-Fluoro-cis,cis-muconate + H+ ⇌ 5-Fluoromuconolactone  (cytoplasm)
   Genes: WP_001952168.1

10. ATP:guanidinoethyyl-methyl-phosphate phosphotransferase
   ATP + Guanidinoethyl methyl phosphate ⇌ ADP + H+ + N-Phosphoguanidinoethyl methyl phosphate  (cytoplasm)
   Genes: HMPREF1450_RS08105 or WP_001078657.1

11. Trichloroethanol:NAD+ Oxidoreductase, EC 1.1.1.1
   Chloral Hydrate + H+ + NADH → Trichloroethanol + H2O + NAD+  (cytoplasm)
   Genes: HMPREF1450_RS10015 or HMPREF1450_RS07255

12. 4-Hydroxymethylsalicylaldehyde: NAD+ Oxidoreductase
   2-Hydroxy-4-hydroxymethyl-benzaldehyde + H2O + NAD+ ⇌ 4-Hydroxymethylsalicylate + 2 H+ + NADH  (cytoplasm)
   Genes: HMPREF1450_RS06890 or WP_001952364.1

13. 1-Hydroxy-2-naphthaldehyde: NAD+ Oxidoreductase
   1-Hydroxy-2-naphthaldehyde + H2O + NAD+ ⇌ 1-Hydroxy-2-naphthoate + 2 H+ + NADH  (cytoplasm)
   Genes: WP_001952364.1 or HMPREF1450_RS06890

14. 4-hydroxy-5-phenyltetrahydro-1,3-oxazin-2-one:NAD+ oxidoreductase
   4-Hydroxy-5-phenyltetrahydro-1,3-oxazin-2-one + NAD+ ⇌ 5-Phenyl-1,3-oxazinane-2,4-dione + H+ + NADH  (cytoplasm)
   Genes: HMPREF1450_RS10015 or HMPREF1450_RS07255

15. ATP:5-methyldeoxycytidine-5-phosphate phosphotransferase
   ATP + Deoxy-5-methylcytidylate ⇌ 5-Methyldeoxycytidine diphosphate + ADP  (cytoplasm)
   Genes: WP_001148063.1

16. 3-Methylsalicylaldehyde: NAD+ Oxidoreductase
   H2O + 2-Hydroxy-3-methylbenzaldehyde + NAD+ ⇌ 3-Methylsalicylate + 2 H+ + NADH  (cytoplasm)
   Genes: WP_001952364.1 or HMPREF1450_RS06890

17. 1-Naphthaldehyde: NAD+ Oxidoreductase
   1-Naphthaldehyde + H2O + NAD+ ⇌ alpha-Naphthoic acid + 2 H+ + NADH  (cytoplasm)
   Genes: WP_001952364.1 or HMPREF1450_RS06890

18. 2-Naphthaldehyde: NAD+ Oxidoreductase
   2-Naphthaldehyde + H2O + NAD+ ⇌ beta-Naphthoic acid + 2 H+ + NADH  (cytoplasm)
   Genes: HMPREF1450_RS06890 or WP_001952364.1

19. 2-phenyl-1,3-propanediol monocarbamate:NAD+ oxidoreductase
   2-Phenyl-1,3-propanediol monocarbamate + NAD+ ⇌ 3-Carbamoyl-2-phenylpropionaldehyde + H+ + NADH  (cytoplasm)
   Genes: HMPREF1450_RS10015 or HMPREF1450_RS07255

20. trans-3-Chloro-2-propene-1-ol:NAD+ oxidoreductase
   NAD+ + trans-3-Chloro-2-propene-1-ol ⇌ H+ + NADH + trans-3-Chloroallyl aldehyde  (cytoplasm)
   Genes: HMPREF1450_RS07255 or HMPREF1450_RS10015

21. 6-thioinosine 5-monophosphate:NAD+ oxidoreductase
   6-Thioinosine 5-monophosphate + H2O + NAD+ ⇌ 6-Thioxanthine 5-monophosphate + H+ + NADH  (cytoplasm)
   Genes: WP_001952903.1

22. ATP:viomycin O-phosphotransferase
   ATP + Viomycin ⇌ ADP + H+ + O-Phosphoviomycin  (cytoplasm)
   Genes: WP_001279217.1 or HMPREF1450_RS03235

Subsystem: Xenobiotics metabolism